Cardiolipin Biosynthesis CL(10:0/15:0/20:0/27:1(11Z)) (SMP0004064, PW004862)

Organism: Saccharomyces cerevisiae
Category: Metabolic

Description
The biosynthesis of cardiolipin (CL) begins in the endoplasmic reticulum. Glycerone phosphate interacts with an NADPH resulting in the release of NADP and glycerol 3-phosphate. Glycerol 3-phosphate reacts with glycerol-3-phosphate O-acyltransferase resulting in the release of 1-acyl-sn-glycerol 3-phosphate (lysophosphatidic acid or LysoPA). The resulting compound reacts with an acyl-CoA via lysophosphatidate acyltransferase, resulting in the release of a phosphatidic acid (PA or 1,2-diacyl-sn-glycerol 3-phosphate). Phosphatidic acid is transported to the mitochondrial outer membrane. Once in, it gets transported into the mitochondrial inner membrane. The phosphatidic acid reacts with cytidine triphosphate through a phosphatidate cytidyltransferase resulting in the release of a CDP-diacylglycerol (CDP-DG). The resulting compound reacts with a glycerol 3-phosphate through a CDP-diacylglycerol-glycerol-3-phosphate 3-phosphatidyltransferase resulting in the release of cytidine monophosphate and phosphatidylglycerophosphate (PGP). PGP reacts with phosphatidylglycerophosphatase GEP4 resulting in the release of phosphatidylglycerol (PG). PG reacts with a CDP-DG through a cardiolipin synthase resulting in the release of CL and cytidine monophosphate. Cardiolipin remodelling begins with the removal of an acyl chain to form 1-monolysocardiolipin (1-MLCL) via the lipase Cld1p. This is followed by the enzyme Taz1p transferring an acyl chain from a phospholipid (e.g. phosphatidylcholine) to reform cardiolipin.

Proteins
Glycerol-3-phosphate O-acyltransferase 2 (GPT2, P36148); Glycerol-3-phosphate O-acyltransferase 1 (SCT1, P32784); acyl-CoA:lyso-phospholipid acyltransferase (ALE1, Q08548); Probable 1-acyl-sn-glycerol-3-phosphate acyltransferase (SLC1, P33333); Lipase 4 (TGL4, P36165); Lysophosphatidic acid:oleoyl-CoA acyltransferase 1 (LOA1, Q06508); Lipase 5 (TGL5, Q12043); CDP-diacylglycerol--glycerol-3-phosphate 3-phosphatidyltransferase (PGS1, P25578); Phosphatidate cytidylyltransferase, mitochondrial (TAM41, P53230); Phosphatidylglycerophosphatase GEP4, mitochondrial (GEP4, P38812); Protein UPS1, mitochondrial (UPS1, Q05776); Mitochondrial distribution and morphology protein 34 (MDM34, P53083); Phosphatidate cytidylyltransferase (CDS1, P38221); Mitochondrial distribution and morphology protein 35 (MDM35, O60200); Maintenance of mitochondrial morphology protein 1 (MMM1, P41800); Mitochondrial distribution and morphology protein 10 (MDM10, P18409); Mitochondrial distribution and morphology protein 12 (MDM12, Q92328); Cardiolipin synthase (CMP-forming) (CRD1, Q07560); lipase Cldp1 (CENPK1137D_3078, N1P9W4); transacylase Taz1p (CENPK1137D_1833, N1NWI7)

Metabolites
(2E)-Hexadecenoyl-CoA; 1-MLCL(0:0/10:0/15:0/20:0); 1-palmitoylglycerol 3-phosphate; 2-MLCL(10:0/15:0/20:0/0:0); CDP-DG(10:0/15:0); CDP-DG(20:0/27:1(11Z)); CL(10:0/15:0/20:0/27:1(11Z)); Coenzyme A; Cytidine monophosphate; Cytidine triphosphate; Glycerol 3-phosphate; Glycerone phosphate; Hydrogen Ion; NADP; NADPH; PA(10:0/15:0); PG(16:0/16:0); PGP(16:0/16:0); Palmityl-CoA; Phosphate; Pyrophosphate; Water

Reactions and transport
1. Hydrogen Ion + Glycerone phosphate + NADPH => NADP + Glycerol 3-phosphate
2. (2E)-Hexadecenoyl-CoA + Glycerol 3-phosphate => Coenzyme A + 1-palmitoylglycerol 3-phosphate; enzyme: Glycerol-3-phosphate O-acyltransferase (GPT2, SCT1)
3. Palmityl-CoA + 1-palmitoylglycerol 3-phosphate => Coenzyme A + PA(10:0/15:0); enzyme: oleoyl-CoA: lysophosphatidate acyltransferase (LOA1, ALE1, TGL4, SLC1, TGL5)
4. Transport: PA(10:0/15:0) [Endoplasmic Reticulum] => PA(10:0/15:0) [Mitochondrial Outer Membrane]; transporter: ERMES COMPLEX (MMM1, MDM12, MDM10, MDM34)
5. Transport: PA(10:0/15:0) [Mitochondrial Outer Membrane] => PA(10:0/15:0) [Inner Membrane]; transporter: Ups1/Mdm35p heterodimer (UPS1, MDM35)
6. PA(10:0/15:0) + Cytidine triphosphate + Hydrogen Ion => CDP-DG(10:0/15:0) + Pyrophosphate; enzyme: Phosphatidate cytidylyltransferase (CDS1, TAM41); EC 2.7.7.41
7. CDP-DG(10:0/15:0) + Glycerol 3-phosphate => Cytidine monophosphate + PGP(16:0/16:0) + Hydrogen Ion; enzyme: CDP-diacylglycerol--glycerol-3-phosphate 3-phosphatidyltransferase (PGS1); EC 2.7.8.5
8. Water + PGP(16:0/16:0) => PG(16:0/16:0) + Phosphate; enzyme: Phosphatidylglycerophosphatase GEP4, mitochondrial (GEP4); EC 3.1.3.27
9. PG(16:0/16:0) + CDP-DG(20:0/27:1(11Z)) => Cytidine monophosphate + CL(10:0/15:0/20:0/27:1(11Z)) + Hydrogen Ion; enzyme: Cardiolipin synthase (CMP-forming) (CRD1); EC 2.7.8.41
10. CL(10:0/15:0/20:0/27:1(11Z)) => CL(10:0/15:0/20:0/27:1(11Z)) (the change is not specified)
11. CL(10:0/15:0/20:0/27:1(11Z)) => 1-MLCL(0:0/10:0/15:0/20:0); enzyme: lipase Cldp1 (CENPK1137D_3078)
12. 1-MLCL(0:0/10:0/15:0/20:0) => 2-MLCL(10:0/15:0/20:0/0:0)
13. 2-MLCL(10:0/15:0/20:0/0:0) => 2-MLCL(10:0/15:0/20:0/0:0) (the change is not specified)
14. 2-MLCL(10:0/15:0/20:0/0:0) => CL(10:0/15:0/20:0/27:1(11Z)); enzyme: transacylase Taz1p (CENPK1137D_1833)